Metabolic pathways - Candidatus Pantoea soli (part 2 of 8)
KEGG pathway pdis01100
Organism: Candidatus Pantoea soli (Prokaryotes > Bacteria > Enterobacteria > Pantoea)
Projected from a reference pathway through KEGG orthologs, so not all of it need apply to this organism.

[Valine/isoleucine biosynthesis, pyruvate => valine / 2-oxobutanoate => isoleucine (module M00019, complete in this genome)]
3. 3-Hydroxy-3-methyl-2-oxobutanoic acid => (R)-2,3-Dihydroxy-3-methylbutanoate. (R)-2,3-Dihydroxy-3-methylbutanoate + NADP+ <=> 3-Hydroxy-3-methyl-2-oxobutanoic acid + NADPH + H+ (R04440, EC 1.1.1.86). Catalysed by ketol-acid reductoisomerase: D8B20_16590.
  Alternative to steps 2-3: (S)-2-Acetolactate => (R)-2,3-Dihydroxy-3-methylbutanoate. (R)-2,3-Dihydroxy-3-methylbutanoate + NADP+ <=> (S)-2-Acetolactate + NADPH + H+ (R04439, EC 1.1.1.86). Catalysed by ketol-acid reductoisomerase: D8B20_16590.
4. (R)-2,3-Dihydroxy-3-methylbutanoate <=> 3-Methyl-2-oxobutanoic acid. (R)-2,3-Dihydroxy-3-methylbutanoate <=> 3-Methyl-2-oxobutanoic acid + H2O (R04441, EC 4.2.1.9). Catalysed by dihydroxy-acid dehydratase: D8B20_16605.
5. 3-Methyl-2-oxobutanoic acid <=> L-Valine. L-Valine + 2-Oxoglutarate <=> 3-Methyl-2-oxobutanoic acid + L-Glutamate (R01214, EC 2.6.1.42). Catalysed by branched-chain amino acid aminotransferase: D8B20_16610.
6. New starting compound: 2-Oxobutanoate <=> (S)-2-Aceto-2-hydroxybutanoate. Pyruvate + 2-Oxobutanoate <=> (S)-2-Aceto-2-hydroxybutanoate + CO2 (R08648, EC 2.2.1.6). Catalysed by acetolactate synthase I/II/III large subunit: D8B20_03235, D8B20_16620, alsS; acetolactate synthase I/III small subunit: ilvN; acetolactate synthase II small subunit: D8B20_16615.
7. (S)-2-Aceto-2-hydroxybutanoate <=> (R)-3-Hydroxy-3-methyl-2-oxopentanoate (R05069, EC 1.1.1.86). Catalysed by ketol-acid reductoisomerase: D8B20_16590.
8. (R)-3-Hydroxy-3-methyl-2-oxopentanoate => (R)-2,3-Dihydroxy-3-methylpentanoate. (R)-2,3-Dihydroxy-3-methylpentanoate + NADP+ <=> (R)-3-Hydroxy-3-methyl-2-oxopentanoate + NADPH + H+ (R05068, EC 1.1.1.86). Catalysed by ketol-acid reductoisomerase: D8B20_16590.
9. (R)-2,3-Dihydroxy-3-methylpentanoate <=> (S)-3-Methyl-2-oxopentanoic acid. (R)-2,3-Dihydroxy-3-methylpentanoate <=> (S)-3-Methyl-2-oxopentanoic acid + H2O (R05070, EC 4.2.1.9). Catalysed by dihydroxy-acid dehydratase: D8B20_16605.
10. (S)-3-Methyl-2-oxopentanoic acid <=> L-Isoleucine. L-Isoleucine + 2-Oxoglutarate <=> (S)-3-Methyl-2-oxopentanoic acid + L-Glutamate (R02199, EC 2.6.1.42). Catalysed by branched-chain amino acid aminotransferase: D8B20_16610.

[Heme biosynthesis, plants and bacteria, glutamate => heme (module M00121, complete in this genome)]
1. L-Glutamate <=> L-Glutamyl-tRNA(Glu). tRNA(Glu) + L-Glutamate + ATP <=> L-Glutamyl-tRNA(Glu) + Diphosphate + AMP (R05578, EC 6.1.1.17). Catalysed by glutamyl-tRNA synthetase: D8B20_12210.
2. L-Glutamyl-tRNA(Glu) <=> (S)-4-Amino-5-oxopentanoate. L-Glutamyl-tRNA(Glu) + NADPH + H+ <=> (S)-4-Amino-5-oxopentanoate + tRNA(Glu) + NADP+ (R04109, EC 1.2.1.70). Catalysed by glutamyl-tRNA reductase: D8B20_10035.
3. (S)-4-Amino-5-oxopentanoate <=> 5-Aminolevulinate. 5-Aminolevulinate <=> (S)-4-Amino-5-oxopentanoate (R02272, EC 5.4.3.8). Catalysed by glutamate-1-semialdehyde 2,1-aminomutase: hemL (D8B20_03580).
4. 5-Aminolevulinate <=> Porphobilinogen. 2 5-Aminolevulinate <=> Porphobilinogen + 2 H2O (R00036, EC 4.2.1.24). Catalysed by porphobilinogen synthase: D8B20_16260, hemB (D8B20_20765).
5. Porphobilinogen <=> Hydroxymethylbilane. 4 Porphobilinogen + H2O <=> Hydroxymethylbilane + 4 Ammonia (R00084, EC 2.5.1.61). Catalysed by hydroxymethylbilane synthase: D8B20_00675.
6. Hydroxymethylbilane <=> Uroporphyrinogen III. Hydroxymethylbilane <=> Uroporphyrinogen III + H2O (R03165, EC 4.2.1.75). Catalysed by uroporphyrinogen-III synthase: D8B20_00670.
7. Uroporphyrinogen III <=> Coproporphyrinogen III. Uroporphyrinogen III <=> Coproporphyrinogen III + 4 CO2 (R03197, EC 4.1.1.37). Catalysed by uroporphyrinogen decarboxylase: D8B20_01025.
8. Coproporphyrinogen III <=> Protoporphyrinogen IX. Coproporphyrinogen III + Oxygen <=> Protoporphyrinogen IX + 2 CO2 + 2 H2O (R03220, EC 1.3.3.3). Catalysed by coproporphyrinogen III oxidase: D8B20_12355. Alternatively: Coproporphyrinogen III + 2 S-Adenosyl-L-methionine <=> Protoporphyrinogen IX + 2 CO2 + 2 L-Methionine + 2 5'-Deoxyadenosine (R06895, EC 1.3.98.3). Catalysed by oxygen-independent coproporphyrinogen III oxidase: D8B20_16510, hemN (D8B20_17200).
9. Protoporphyrinogen IX <=> Protoporphyrin. Protoporphyrinogen IX + 3 Quinone <=> Protoporphyrin + 3 Hydroquinone (R09489, EC 1.3.5.3). Catalysed by menaquinone-dependent protoporphyrinogen oxidase: D8B20_00890.
10. Protoporphyrin <=> Heme. Protoporphyrin + Fe2+ <=> Heme + 2 H+ (R00310, EC 4.98.1.1). Catalysed by protoporphyrin/coproporphyrin ferrochelatase: D8B20_04790.

[Histidine biosynthesis, PRPP => histidine (module M00026, complete in this genome)]
1. 5-Phospho-alpha-D-ribose 1-diphosphate <=> 1-(5-Phospho-D-ribosyl)-ATP. 1-(5-Phospho-D-ribosyl)-ATP + Diphosphate <=> ATP + 5-Phospho-alpha-D-ribose 1-diphosphate (R01071, EC 2.4.2.17). Catalysed by ATP phosphoribosyltransferase: D8B20_10960.
2. 1-(5-Phospho-D-ribosyl)-ATP <=> Phosphoribosyl-AMP. 1-(5-Phospho-D-ribosyl)-ATP + H2O <=> Phosphoribosyl-AMP + Diphosphate (R04035, EC 3.6.1.31). Catalysed by phosphoribosyl-AMP cyclohydrolase / phosphoribosyl-ATP pyrophosphohydrolase: D8B20_10995.
3. Phosphoribosyl-AMP <=> 5-(5-Phospho-D-ribosylaminoformimino)-1-(5-phosphoribosyl)-imidazole-4-carboxamide. Phosphoribosyl-AMP + H2O <=> 5-(5-Phospho-D-ribosylaminoformimino)-1-(5-phosphoribosyl)-imidazole-4-carboxamide (R04037, EC 3.5.4.19). Catalysed by phosphoribosyl-AMP cyclohydrolase / phosphoribosyl-ATP pyrophosphohydrolase: D8B20_10995.
4. 5-(5-Phospho-D-ribosylaminoformimino)-1-(5-phosphoribosyl)-imidazole-4-carboxamide <=> N-(5'-Phospho-D-1'-ribulosylformimino)-5-amino-1-(5''-phospho-D-ribosyl)-4-imidazolecarboxamide (R04640, EC 5.3.1.16). Catalysed by phosphoribosylformimino-5-aminoimidazole carboxamide ribotide isomerase: hisA (D8B20_10985).
5. N-(5'-Phospho-D-1'-ribulosylformimino)-5-amino-1-(5''-phospho-D-ribosyl)-4-imidazolecarboxamide <=> D-erythro-1-(Imidazol-4-yl)glycerol 3-phosphate. N-(5'-Phospho-D-1'-ribulosylformimino)-5-amino-1-(5''-phospho-D-ribosyl)-4-imidazolecarboxamide + L-Glutamine <=> D-erythro-1-(Imidazol-4-yl)glycerol 3-phosphate + 1-(5'-Phosphoribosyl)-5-amino-4-imidazolecarboxamide + L-Glutamate (R04558, EC 4.3.2.10). Catalysed by imidazole glycerol-phosphate synthase subunit HisF: hisF (D8B20_10990); imidazole glycerol-phosphate synthase subunit HisH: hisH (D8B20_10980).
6. D-erythro-1-(Imidazol-4-yl)glycerol 3-phosphate <=> 3-(Imidazol-4-yl)-2-oxopropyl phosphate. D-erythro-1-(Imidazol-4-yl)glycerol 3-phosphate <=> 3-(Imidazol-4-yl)-2-oxopropyl phosphate + H2O (R03457, EC 4.2.1.19). Catalysed by imidazoleglycerol-phosphate dehydratase / histidinol-phosphatase: hisB (D8B20_10975).
7. 3-(Imidazol-4-yl)-2-oxopropyl phosphate <=> L-Histidinol phosphate. L-Histidinol phosphate + 2-Oxoglutarate <=> 3-(Imidazol-4-yl)-2-oxopropyl phosphate + L-Glutamate (R03243, EC 2.6.1.9). Catalysed by histidinol-phosphate aminotransferase: D8B20_10970.
8. L-Histidinol phosphate <=> L-Histidinol. L-Histidinol phosphate + H2O <=> L-Histidinol + Orthophosphate (R03013, EC 3.1.3.15). Catalysed by imidazoleglycerol-phosphate dehydratase / histidinol-phosphatase: hisB; histidinol-phosphatase: D8B20_06000.
9. L-Histidinol <=> L-Histidinal. L-Histidinol + NAD+ <=> L-Histidinal + NADH + H+ (R03012, EC 1.1.1.23). Catalysed by histidinol dehydrogenase: hisD (D8B20_10965).
10. L-Histidinal <=> L-Histidine. L-Histidinal + H2O + NAD+ <=> L-Histidine + NADH + H+ (R01163, EC 1.1.1.23). Catalysed by histidinol dehydrogenase: hisD.

[KDO2-lipid A biosynthesis, Raetz pathway, LpxL-LpxM type (module M00060, complete in this genome)]
1. UDP-N-acetyl-alpha-D-glucosamine <=> UDP-3-O-(3-hydroxytetradecanoyl)-N-acetylglucosamine. (3R)-3-Hydroxytetradecanoyl-[acyl-carrier protein] + UDP-N-acetyl-alpha-D-glucosamine <=> Acyl-carrier protein + UDP-3-O-(3-hydroxytetradecanoyl)-N-acetylglucosamine (R04567, EC 2.3.1.129). Catalysed by UDP-N-acetylglucosamine acyltransferase: D8B20_03705.
2. UDP-3-O-(3-hydroxytetradecanoyl)-N-acetylglucosamine <=> UDP-3-O-(3-hydroxytetradecanoyl)-D-glucosamine. UDP-3-O-(3-hydroxytetradecanoyl)-N-acetylglucosamine + H2O <=> UDP-3-O-(3-hydroxytetradecanoyl)-D-glucosamine + Acetate (R04587, EC 3.5.1.108). Catalysed by UDP-3-O-[3-hydroxymyristoyl] N-acetylglucosamine deacetylase: D8B20_03325.
3. UDP-3-O-(3-hydroxytetradecanoyl)-D-glucosamine <=> UDP-2,3-bis(3-hydroxytetradecanoyl)glucosamine. UDP-3-O-(3-hydroxytetradecanoyl)-D-glucosamine + (3R)-3-Hydroxytetradecanoyl-[acyl-carrier protein] <=> UDP-2,3-bis(3-hydroxytetradecanoyl)glucosamine + Acyl-carrier protein (R04550, EC 2.3.1.191). Catalysed by UDP-3-O-[3-hydroxymyristoyl] glucosamine N-acyltransferase: lpxD (D8B20_03695).
4. UDP-2,3-bis(3-hydroxytetradecanoyl)glucosamine <=> Lipid X. UDP-2,3-bis(3-hydroxytetradecanoyl)glucosamine + H2O <=> UMP + Lipid X (R04549, EC 3.6.1.54). Catalysed by UDP-2,3-diacylglucosamine hydrolase: D8B20_04895.
5. UDP-2,3-bis(3-hydroxytetradecanoyl)glucosamine + Lipid X <=> Lipid A disaccharide. UDP-2,3-bis(3-hydroxytetradecanoyl)glucosamine + Lipid X <=> UDP + Lipid A disaccharide (R04606, EC 2.4.1.182). Catalysed by lipid-A-disaccharide synthase: D8B20_03710.
6. Lipid A disaccharide <=> 2,3,2'3'-Tetrakis(3-hydroxytetradecanoyl)-D-glucosaminyl-1,6-beta-D-glucosamine 1,4'-bisphosphate. ATP + Lipid A disaccharide <=> ADP + 2,3,2'3'-Tetrakis(3-hydroxytetradecanoyl)-D-glucosaminyl-1,6-beta-D-glucosamine 1,4'-bisphosphate (R04657, EC 2.7.1.130). Catalysed by tetraacyldisaccharide 4'-kinase: D8B20_06270.
7. 2,3,2'3'-Tetrakis(3-hydroxytetradecanoyl)-D-glucosaminyl-1,6-beta-D-glucosamine 1,4'-bisphosphate <=> 3-Deoxy-D-manno-octulosonyl-lipid IV(A). 2,3,2'3'-Tetrakis(3-hydroxytetradecanoyl)-D-glucosaminyl-1,6-beta-D-glucosamine 1,4'-bisphosphate + CMP-3-deoxy-D-manno-octulosonate <=> 3-Deoxy-D-manno-octulosonyl-lipid IV(A) + CMP (R04658, EC 2.4.99.12). Catalysed by 3-deoxy-D-manno-octulosonic-acid transferase: D8B20_16995.
8. 3-Deoxy-D-manno-octulosonyl-lipid IV(A) <=> KDO2-lipid IVA. 3-Deoxy-D-manno-octulosonyl-lipid IV(A) + CMP-3-deoxy-D-manno-octulosonate <=> KDO2-lipid IVA + CMP (R05074, EC 2.4.99.13). Catalysed by 3-deoxy-D-manno-octulosonic-acid transferase: D8B20_16995.
9. KDO2-lipid IVA <=> Lauroyl-KDO2-lipid IV(A). Dodecanoyl-[acyl-carrier protein] + KDO2-lipid IVA <=> Lauroyl-KDO2-lipid IV(A) + Acyl-carrier protein (R05146, EC 2.3.1.241). Catalysed by Kdo2-lipid IVA lauroyltransferase/acyltransferase: lpxL (D8B20_06750), lpxL (D8B20_20900).
10. Lauroyl-KDO2-lipid IV(A) <=> KDO2-lipid A. Tetradecanoyl-[acp] + Lauroyl-KDO2-lipid IV(A) <=> KDO2-lipid A + Acyl-carrier protein (R05075, EC 2.3.1.243). Catalysed by lauroyl-Kdo2-lipid IVA myristoyltransferase: msbB (D8B20_09795).

[Glycolysis (Embden-Meyerhof pathway), glucose => pyruvate (module M00001, complete in this genome)]
1. alpha-D-Glucose <=> alpha-D-Glucose 6-phosphate. ATP + alpha-D-Glucose <=> ADP + alpha-D-Glucose 6-phosphate (R01786, EC 2.7.1.2). Catalysed by glucokinase: D8B20_12135.
2. alpha-D-Glucose 6-phosphate <=> D-Fructose 6-phosphate. Reaction R13199 (D8B20_01140), as in step 9 of module M00004.
3. D-Fructose 6-phosphate <=> D-Fructose 1,6-bisphosphate. ATP + D-Fructose 6-phosphate <=> ADP + D-Fructose 1,6-bisphosphate (R00756, EC 2.7.1.11). Catalysed by 6-phosphofructokinase 1: D8B20_08200, pfkA (D8B20_16865).
4. D-Fructose 1,6-bisphosphate <=> Glycerone phosphate + D-Glyceraldehyde 3-phosphate (R01068, EC 4.1.2.13). Catalysed by fructose-bisphosphate aldolase, class II: D8B20_08215, D8B20_10710, D8B20_14115.
5. Glycerone phosphate <=> D-Glyceraldehyde 3-phosphate. D-Glyceraldehyde 3-phosphate <=> Glycerone phosphate (R01015, EC 5.3.1.1). Catalysed by triosephosphate isomerase (TIM): D8B20_16850.
6. D-Glyceraldehyde 3-phosphate <=> 3-Phospho-D-glyceroyl phosphate. D-Glyceraldehyde 3-phosphate + Orthophosphate + NAD+ <=> 3-Phospho-D-glyceroyl phosphate + NADH + H+ (R01061, EC 1.2.1.12). Catalysed by glyceraldehyde 3-phosphate dehydrogenase (phosphorylating): D8B20_09420, gap (D8B20_10095).
7. 3-Phospho-D-glyceroyl phosphate <=> 3-Phospho-D-glycerate. ATP + 3-Phospho-D-glycerate <=> ADP + 3-Phospho-D-glyceroyl phosphate (R01512, EC 2.7.2.3). Catalysed by phosphoglycerate kinase: D8B20_14120.
8. 3-Phospho-D-glycerate <=> 2-Phospho-D-glycerate. 2-Phospho-D-glycerate <=> 3-Phospho-D-glycerate (R01518, EC 5.4.2.11). Catalysed by 2,3-bisphosphoglycerate-dependent phosphoglycerate mutase: D8B20_05480, D8B20_21140; 2,3-bisphosphoglycerate-dependent phosphoglycerate mutase: gpmB (D8B20_02995).
9. 2-Phospho-D-glycerate <=> Phosphoenolpyruvate. 2-Phospho-D-glycerate <=> Phosphoenolpyruvate + H2O (R00658, EC 4.2.1.11). Catalysed by enolase 1/2/3: D8B20_13615, D8B20_21145.
10. Phosphoenolpyruvate <=> Pyruvate. ATP + Pyruvate <=> ADP + Phosphoenolpyruvate (R00200, EC 2.7.1.40). Catalysed by pyruvate kinase: pykF (D8B20_07725), pyk (D8B20_09785).

[Lysine biosynthesis, succinyl-DAP pathway, aspartate => lysine (module M00016, complete in this genome)]
1. L-Aspartate <=> 4-Phospho-L-aspartate. ATP + L-Aspartate <=> ADP + 4-Phospho-L-aspartate (R00480, EC 2.7.2.4). Catalysed by aspartate kinase: lysC (D8B20_01145); bifunctional aspartokinase / homoserine dehydrogenase 1: D8B20_03025; bifunctional aspartokinase / homoserine dehydrogenase 2: D8B20_16765.
2. 4-Phospho-L-aspartate <=> L-Aspartate 4-semialdehyde. L-Aspartate 4-semialdehyde + Orthophosphate + NADP+ <=> 4-Phospho-L-aspartate + NADPH + H+ (R02291, EC 1.2.1.11). Catalysed by aspartate-semialdehyde dehydrogenase: asd (D8B20_01175).
3. L-Aspartate 4-semialdehyde <=> (2S,4S)-4-Hydroxy-2,3,4,5-tetrahydrodipicolinate. L-Aspartate 4-semialdehyde + Pyruvate <=> (2S,4S)-4-Hydroxy-2,3,4,5-tetrahydrodipicolinate + H2O (R10147, EC 4.3.3.7). Catalysed by 4-hydroxy-tetrahydrodipicolinate synthase: D8B20_03445, D8B20_12495, D8B20_19455, dapA (D8B20_20580).
4. (2S,4S)-4-Hydroxy-2,3,4,5-tetrahydrodipicolinate <=> 2,3,4,5-Tetrahydrodipicolinate. 2,3,4,5-Tetrahydrodipicolinate + NAD+ + H2O <=> (2S,4S)-4-Hydroxy-2,3,4,5-tetrahydrodipicolinate + NADH + H+ (R04198, EC 1.17.1.8). Catalysed by 4-hydroxy-tetrahydrodipicolinate reductase: D8B20_03105. Alternatively: 2,3,4,5-Tetrahydrodipicolinate + NADP+ + H2O <=> (2S,4S)-4-Hydroxy-2,3,4,5-tetrahydrodipicolinate + NADPH + H+ (R04199, EC 1.17.1.8). Catalysed by 4-hydroxy-tetrahydrodipicolinate reductase: D8B20_03105.
5. 2,3,4,5-Tetrahydrodipicolinate <=> N-Succinyl-2-L-amino-6-oxoheptanedioate. Succinyl-CoA + 2,3,4,5-Tetrahydrodipicolinate + H2O <=> CoA + N-Succinyl-2-L-amino-6-oxoheptanedioate (R04365, EC 2.3.1.117). Catalysed by 2,3,4,5-tetrahydropyridine-2,6-dicarboxylate N-succinyltransferase: dapD (D8B20_03625).
6. N-Succinyl-2-L-amino-6-oxoheptanedioate <=> N-Succinyl-LL-2,6-diaminoheptanedioate. N-Succinyl-LL-2,6-diaminoheptanedioate + 2-Oxoglutarate <=> N-Succinyl-2-L-amino-6-oxoheptanedioate + L-Glutamate (R04475, EC 2.6.1.17). Catalysed by acetylornithine/N-succinyldiaminopimelate aminotransferase: D8B20_15980.
7. N-Succinyl-LL-2,6-diaminoheptanedioate <=> LL-2,6-Diaminoheptanedioate. N-Succinyl-LL-2,6-diaminoheptanedioate + H2O <=> Succinate + LL-2,6-Diaminoheptanedioate (R02734, EC 3.5.1.18). Catalysed by succinyl-diaminopimelate desuccinylase: D8B20_12460, D8B20_20495.
8. LL-2,6-Diaminoheptanedioate <=> meso-2,6-Diaminoheptanedioate (R02735, EC 5.1.1.7). Catalysed by diaminopimelate epimerase: D8B20_00695.
9. meso-2,6-Diaminoheptanedioate <=> L-Lysine. meso-2,6-Diaminoheptanedioate <=> L-Lysine + CO2 (R00451, EC 4.1.1.20). Catalysed by diaminopimelate decarboxylase: D8B20_13920.

[Methionine biosynthesis, aspartate => homoserine => methionine (module M00017, complete in this genome)]
1. L-Aspartate <=> 4-Phospho-L-aspartate. Reaction R00480 (lysC, D8B20_03025, D8B20_16765), as in step 1 of module M00016.
2. 4-Phospho-L-aspartate <=> L-Aspartate 4-semialdehyde. Reaction R02291 (asd), as in step 2 of module M00016.
3. L-Aspartate 4-semialdehyde <=> L-Homoserine. L-Homoserine + NAD+ <=> L-Aspartate 4-semialdehyde + NADH + H+ (R01773, EC 1.1.1.3). Catalysed by bifunctional aspartokinase / homoserine dehydrogenase 1: D8B20_03025; bifunctional aspartokinase / homoserine dehydrogenase 2: D8B20_16765. Alternatively: L-Homoserine + NADP+ <=> L-Aspartate 4-semialdehyde + NADPH + H+ (R01775, EC 1.1.1.3). Catalysed by bifunctional aspartokinase / homoserine dehydrogenase 1: D8B20_03025; bifunctional aspartokinase / homoserine dehydrogenase 2: D8B20_16765.
4. L-Homoserine <=> O-Succinyl-L-homoserine. Succinyl-CoA + L-Homoserine <=> CoA + O-Succinyl-L-homoserine (R01777, EC 2.3.1.46). Catalysed by homoserine O-succinyltransferase/O-acetyltransferase: D8B20_01090.
5. O-Succinyl-L-homoserine <=> L-Cystathionine. O-Succinyl-L-homoserine + L-Cysteine <=> L-Cystathionine + Succinate (R03260, EC 2.5.1.48). Catalysed by cystathionine gamma-synthase: D8B20_16770.
6. From the product of step 3: L-Homoserine <=> O-Phospho-L-homoserine. ATP + L-Homoserine <=> ADP + O-Phospho-L-homoserine (R01771, EC 2.7.1.39). Catalysed by homoserine kinase: D8B20_03030.
7. O-Phospho-L-homoserine <=> L-Cystathionine. Reaction R13363. No gene is listed for this step.
8. L-Cystathionine <=> L-Homocysteine. L-Cystathionine + H2O <=> L-Homocysteine + Ammonia + Pyruvate (R01286, EC 4.4.1.13). Catalysed by cysteine-S-conjugate beta-lyase: D8B20_14635, D8B20_19960; cysteine-S-conjugate beta-lyase: D8B20_09890.
9. L-Homocysteine <=> L-Methionine. 5-Methyltetrahydrofolate + L-Homocysteine <=> Tetrahydrofolate + L-Methionine (R00946, EC 2.1.1.13). Catalysed by 5-methyltetrahydrofolate--homocysteine methyltransferase: D8B20_01115. Alternatively: 5-Methyltetrahydropteroyltri-L-glutamate + L-Homocysteine <=> Tetrahydropteroyltri-L-glutamate + L-Methionine (R04405, EC 2.1.1.14). Catalysed by 5-methyltetrahydropteroyltriglutamate--homocysteine methyltransferase: D8B20_08485.

[Pimeloyl-ACP biosynthesis, BioC-BioH pathway, malonyl-ACP => pimeloyl-ACP (module M00572, complete in this genome)]
1. Malonyl-[acyl-carrier protein] <=> Malonyl-[acp] methyl ester. S-Adenosyl-L-methionine + Malonyl-[acyl-carrier protein] <=> S-Adenosyl-L-homocysteine + Malonyl-[acp] methyl ester (R09543, EC 2.1.1.197). Catalysed by malonyl-CoA O-methyltransferase: bioC (D8B20_05560).
2. Malonyl-[acp] methyl ester <=> 3-Ketoglutaryl-[acp] methyl ester. Malonyl-[acp] methyl ester + Malonyl-[acyl-carrier protein] <=> 3-Ketoglutaryl-[acp] methyl ester + CO2 + Acyl-carrier protein (R10115, EC 2.3.1.179, 2.3.1.41). Catalysed by 3-oxoacyl-[acyl-carrier-protein] synthase I: D8B20_11930; 3-oxoacyl-[acyl-carrier-protein] synthase II: fabF.
3. 3-Ketoglutaryl-[acp] methyl ester <=> 3-Hydroxyglutaryl-[acp] methyl ester. 3-Ketoglutaryl-[acp] methyl ester + NADPH + H+ <=> 3-Hydroxyglutaryl-[acp] methyl ester + NADP+ (R10116, EC 1.1.1.100). Catalysed by 3-oxoacyl-[acyl-carrier protein] reductase: D8B20_02250, fabG, D8B20_20550.
4. 3-Hydroxyglutaryl-[acp] methyl ester <=> Enoylglutaryl-[acp] methyl ester. 3-Hydroxyglutaryl-[acp] methyl ester <=> Enoylglutaryl-[acp] methyl ester + H2O (R10117, EC 4.2.1.59). Catalysed by 3-hydroxyacyl-[acyl-carrier-protein] dehydratase: fabZ.
5. Enoylglutaryl-[acp] methyl ester <=> Glutaryl-[acp] methyl ester. Enoylglutaryl-[acp] methyl ester + NADPH + H+ <=> Glutaryl-[acp] methyl ester + NADP+ (R10118, EC 1.3.1.10). Catalysed by enoyl-[acyl-carrier protein] reductase I: fabI.
6. Glutaryl-[acp] methyl ester <=> 3-Ketopimeloyl-[acp] methyl ester. Glutaryl-[acp] methyl ester + Malonyl-[acyl-carrier protein] <=> 3-Ketopimeloyl-[acp] methyl ester + CO2 + Acyl-carrier protein (R10119, EC 2.3.1.179, 2.3.1.41). Catalysed by 3-oxoacyl-[acyl-carrier-protein] synthase I: D8B20_11930; 3-oxoacyl-[acyl-carrier-protein] synthase II: fabF.
7. 3-Ketopimeloyl-[acp] methyl ester <=> 3-Hydroxypimeloyl-[acp] methyl ester. 3-Ketopimeloyl-[acp] methyl ester + NADPH + H+ <=> 3-Hydroxypimeloyl-[acp] methyl ester + NADP+ (R10120, EC 1.1.1.100). Catalysed by 3-oxoacyl-[acyl-carrier protein] reductase: D8B20_02250, fabG, D8B20_20550.
8. 3-Hydroxypimeloyl-[acp] methyl ester <=> Enoylpimeloyl-[acp] methyl ester. 3-Hydroxypimeloyl-[acp] methyl ester <=> Enoylpimeloyl-[acp] methyl ester + H2O (R10121, EC 4.2.1.59). Catalysed by 3-hydroxyacyl-[acyl-carrier-protein] dehydratase: fabZ.
9. Enoylpimeloyl-[acp] methyl ester <=> Pimeloyl-[acyl-carrier protein] methyl ester. Enoylpimeloyl-[acp] methyl ester + NADPH + H+ <=> Pimeloyl-[acyl-carrier protein] methyl ester + NADP+ (R10122, EC 1.3.1.10). Catalysed by enoyl-[acyl-carrier protein] reductase I: fabI.
10. Pimeloyl-[acyl-carrier protein] methyl ester <=> Pimeloyl-[acyl-carrier protein]. Pimeloyl-[acyl-carrier protein] methyl ester + H2O <=> Pimeloyl-[acyl-carrier protein] + Methanol (R09725, EC 3.1.1.85). Catalysed by pimeloyl-[acyl-carrier protein] methyl ester esterase: bioH (D8B20_16135).

[Riboflavin biosynthesis, plants and bacteria, GTP => riboflavin/FMN/FAD (module M00125, complete in this genome)]
1. GTP <=> 2,5-Diamino-6-(5-phospho-D-ribosylamino)pyrimidin-4(3H)-one. GTP + 4 H2O <=> Formate + 2,5-Diamino-6-(5-phospho-D-ribosylamino)pyrimidin-4(3H)-one + 2 Orthophosphate (R00425, EC 3.5.4.25). Catalysed by GTP cyclohydrolase II: ribA (D8B20_09120).
2. 2,5-Diamino-6-(5-phospho-D-ribosylamino)pyrimidin-4(3H)-one <=> 5-Amino-6-(5'-phosphoribosylamino)uracil. 2,5-Diamino-6-(5-phospho-D-ribosylamino)pyrimidin-4(3H)-one + H2O <=> 5-Amino-6-(5'-phosphoribosylamino)uracil + Ammonia (R03459, EC 3.5.4.26). Catalysed by diaminohydroxyphosphoribosylaminopyrimidine deaminase / 5-amino-6-(5-phosphoribosylamino)uracil reductase: ribD (D8B20_04440).
3. 5-Amino-6-(5'-phosphoribosylamino)uracil <=> 5-Amino-6-(5'-phospho-D-ribitylamino)uracil. 5-Amino-6-(5'-phospho-D-ribitylamino)uracil + NADP+ <=> 5-Amino-6-(5'-phosphoribosylamino)uracil + NADPH + H+ (R03458, EC 1.1.1.193). Catalysed by diaminohydroxyphosphoribosylaminopyrimidine deaminase / 5-amino-6-(5-phosphoribosylamino)uracil reductase: ribD.
4. 5-Amino-6-(5'-phospho-D-ribitylamino)uracil <=> 5-Amino-6-(1-D-ribitylamino)uracil. 5-Amino-6-(5'-phospho-D-ribitylamino)uracil + H2O <=> 5-Amino-6-(1-D-ribitylamino)uracil + Orthophosphate (R07280, EC 3.1.3.104). Catalysed by FMN hydrolase / 5-amino-6-(5-phospho-D-ribitylamino)uracil phosphatase: D8B20_04970; FMN hydrolase / 5-amino-6-(5-phospho-D-ribitylamino)uracil phosphatase: yigB (D8B20_00710).
5. New starting compound: D-Ribulose 5-phosphate <=> L-3,4-Dihydroxybutan-2-one 4-phosphate. D-Ribulose 5-phosphate <=> L-3,4-Dihydroxybutan-2-one 4-phosphate + Formate (R07281, EC 4.1.99.12). Catalysed by 3,4-dihydroxy 2-butanone 4-phosphate synthase: ribB (D8B20_14765).
6. 5-Amino-6-(1-D-ribitylamino)uracil + L-3,4-Dihydroxybutan-2-one 4-phosphate <=> 6,7-Dimethyl-8-(D-ribityl)lumazine. 5-Amino-6-(1-D-ribitylamino)uracil + L-3,4-Dihydroxybutan-2-one 4-phosphate <=> 6,7-Dimethyl-8-(D-ribityl)lumazine + 2 H2O + Orthophosphate (R04457, EC 2.5.1.78). Catalysed by 6,7-dimethyl-8-ribityllumazine synthase: D8B20_04445, D8B20_19160.
7. 6,7-Dimethyl-8-(D-ribityl)lumazine <=> Riboflavin. 2 6,7-Dimethyl-8-(D-ribityl)lumazine <=> Riboflavin + 5-Amino-6-(1-D-ribitylamino)uracil (R00066, EC 2.5.1.9). Catalysed by riboflavin synthase: D8B20_07750.
8. Riboflavin <=> FMN. ATP + Riboflavin <=> ADP + FMN (R00549, EC 2.7.1.26). Catalysed by riboflavin kinase / FMN adenylyltransferase: D8B20_03080.
9. FMN <=> FAD. ATP + FMN <=> Diphosphate + FAD (R00161, EC 2.7.7.2). Catalysed by riboflavin kinase / FMN adenylyltransferase: D8B20_03080.

[Ubiquinone biosynthesis, prokaryotes, chorismate (+ polyprenyl-PP) => ubiquinol (module M00117, complete in this genome)]
1. Chorismate <=> 4-Hydroxybenzoate. 4-Hydroxybenzoate + Pyruvate <=> Chorismate (R01302, EC 4.1.3.40). Catalysed by chorismate lyase: D8B20_01395.
2. 4-Hydroxybenzoate + all-trans-Polyprenyl diphosphate <=> 4-Hydroxy-3-polyprenylbenzoate. all-trans-Polyprenyl diphosphate + 4-Hydroxybenzoate <=> 4-Hydroxy-3-polyprenylbenzoate + Diphosphate (R05000, EC 2.5.1.39). Catalysed by 4-hydroxybenzoate polyprenyltransferase: D8B20_01400.
3. 4-Hydroxy-3-polyprenylbenzoate <=> 2-Polyprenylphenol. 2-Polyprenylphenol + CO2 <=> 4-Hydroxy-3-polyprenylbenzoate (R04985, EC 4.1.1.98). Catalysed by 4-hydroxy-3-polyprenylbenzoate decarboxylase: D8B20_00855; flavin prenyltransferase: D8B20_11830.
4. 2-Polyprenylphenol <=> 2-Polyprenyl-6-hydroxyphenol. 2-Polyprenylphenol + NADPH + H+ + Oxygen <=> 2-Polyprenyl-6-hydroxyphenol + NADP+ + H2O (R08768, EC 1.14.13.240). Catalysed by 2-polyprenylphenol 6-hydroxylase: D8B20_14025.
5. 2-Polyprenyl-6-hydroxyphenol <=> 2-Polyprenyl-6-methoxyphenol. 2-Polyprenyl-6-hydroxyphenol + S-Adenosyl-L-methionine <=> 2-Polyprenyl-6-methoxyphenol + S-Adenosyl-L-homocysteine (R08769, EC 2.1.1.222). Catalysed by 2-polyprenyl-6-hydroxyphenyl methylase / 3-demethylubiquinone-9 3-methyltransferase: ubiG (D8B20_11605).
6. 2-Polyprenyl-6-methoxyphenol <=> 2-Methoxy-6-all-trans-polyprenyl-1,4-benzoquinol. 2-Polyprenyl-6-methoxyphenol + Oxygen <=> 2-Methoxy-6-all-trans-polyprenyl-1,4-benzoquinol + H2O (R12658, EC 1.14.13.-). Catalysed by 2-octaprenyl-6-methoxyphenol hydroxylase: D8B20_14030.
7. 2-Methoxy-6-all-trans-polyprenyl-1,4-benzoquinol <=> 5-Methoxy-2-methyl-3-(all-trans-polyprenyl)benzene-1,4-diol. S-Adenosyl-L-methionine + 2-Methoxy-6-all-trans-polyprenyl-1,4-benzoquinol <=> S-Adenosyl-L-homocysteine + 5-Methoxy-2-methyl-3-(all-trans-polyprenyl)benzene-1,4-diol (R09737, EC 2.1.1.201). Catalysed by demethylmenaquinone methyltransferase / 2-methoxy-6-polyprenyl-1,4-benzoquinol methylase: ubiE (D8B20_00810).
8. 5-Methoxy-2-methyl-3-(all-trans-polyprenyl)benzene-1,4-diol <=> 3-Demethylubiquinol. 5-Methoxy-2-methyl-3-(all-trans-polyprenyl)benzene-1,4-diol + Reduced acceptor + Oxygen <=> 3-Demethylubiquinol + Acceptor + H2O (R12067, EC 1.14.99.60). Catalysed by 3-demethoxyubiquinol 3-hydroxylase: D8B20_05150.
9. 3-Demethylubiquinol <=> Ubiquinol. S-Adenosyl-L-methionine + 3-Demethylubiquinol <=> S-Adenosyl-L-homocysteine + Ubiquinol (R12657, EC 2.1.1.64). Catalysed by 2-polyprenyl-6-hydroxyphenyl methylase / 3-demethylubiquinone-9 3-methyltransferase: ubiG.

[C5 isoprenoid biosynthesis, non-mevalonate pathway (module M00096, complete in this genome)]
1. D-Glyceraldehyde 3-phosphate + Pyruvate <=> 1-Deoxy-D-xylulose 5-phosphate. Pyruvate + D-Glyceraldehyde 3-phosphate <=> 1-Deoxy-D-xylulose 5-phosphate + CO2 (R05636, EC 2.2.1.7). Catalysed by 1-deoxy-D-xylulose-5-phosphate synthase: D8B20_04470.
2. 1-Deoxy-D-xylulose 5-phosphate <=> 2-C-Methyl-D-erythritol 4-phosphate. 2-C-Methyl-D-erythritol 4-phosphate + NADP+ <=> 1-Deoxy-D-xylulose 5-phosphate + NADPH + H+ (R05688, EC 1.1.1.267). Catalysed by 1-deoxy-D-xylulose-5-phosphate reductoisomerase: D8B20_03660.
3. 2-C-Methyl-D-erythritol 4-phosphate <=> 4-(Cytidine 5'-diphospho)-2-C-methyl-D-erythritol. 2-C-Methyl-D-erythritol 4-phosphate + CTP <=> 4-(Cytidine 5'-diphospho)-2-C-methyl-D-erythritol + Diphosphate (R05633, EC 2.7.7.60). Catalysed by 2-C-methyl-D-erythritol 4-phosphate cytidylyltransferase: D8B20_13540.
4. 4-(Cytidine 5'-diphospho)-2-C-methyl-D-erythritol <=> 2-Phospho-4-(cytidine 5'-diphospho)-2-C-methyl-D-erythritol. 4-(Cytidine 5'-diphospho)-2-C-methyl-D-erythritol + ATP <=> 2-Phospho-4-(cytidine 5'-diphospho)-2-C-methyl-D-erythritol + ADP (R05634, EC 2.7.1.148). Catalysed by 4-diphosphocytidyl-2-C-methyl-D-erythritol kinase: D8B20_10045.
5. 2-Phospho-4-(cytidine 5'-diphospho)-2-C-methyl-D-erythritol <=> 2-C-Methyl-D-erythritol 2,4-cyclodiphosphate. 2-Phospho-4-(cytidine 5'-diphospho)-2-C-methyl-D-erythritol <=> 2-C-Methyl-D-erythritol 2,4-cyclodiphosphate + CMP (R05637, EC 4.6.1.12). Catalysed by 2-C-methyl-D-erythritol 2,4-cyclodiphosphate synthase: D8B20_13535.
6. 2-C-Methyl-D-erythritol 2,4-cyclodiphosphate <=> 1-Hydroxy-2-methyl-2-butenyl 4-diphosphate. 2-C-Methyl-D-erythritol 2,4-cyclodiphosphate + 2 Reduced ferredoxin <=> 1-Hydroxy-2-methyl-2-butenyl 4-diphosphate + H2O + 2 Oxidized ferredoxin (R08689, EC 1.17.7.1). Catalysed by (E)-4-hydroxy-3-methylbut-2-enyl-diphosphate synthase: D8B20_12710. Alternatively: 1-Hydroxy-2-methyl-2-butenyl 4-diphosphate + H2O + Oxidized flavodoxin <=> 2-C-Methyl-D-erythritol 2,4-cyclodiphosphate + Reduced flavodoxin (R10859, EC 1.17.7.3). Catalysed by (E)-4-hydroxy-3-methylbut-2-enyl-diphosphate synthase: D8B20_12710.
7. 1-Hydroxy-2-methyl-2-butenyl 4-diphosphate <=> Isopentenyl diphosphate. 1-Hydroxy-2-methyl-2-butenyl 4-diphosphate + 2 Reduced ferredoxin + 2 H+ <=> Isopentenyl diphosphate + 2 Oxidized ferredoxin + H2O (R05884, EC 1.17.7.4). Catalysed by 4-hydroxy-3-methylbut-2-en-1-yl diphosphate reductase: D8B20_03100.
8. Isopentenyl diphosphate <=> Dimethylallyl diphosphate (R01123, EC 5.3.3.2). Catalysed by isopentenyl-diphosphate Delta-isomerase: D8B20_05740.

[Deoxyribonucleotide biosynthesis, ADP/GDP/CDP/UDP => dATP/dGTP/dCTP/dUTP (module M00053, complete in this genome)]
1. ADP <=> dADP. dADP + Thioredoxin disulfide + H2O <=> Thioredoxin + ADP (R02017, EC 1.17.4.1). Catalysed by ribonucleoside-diphosphate reductase alpha chain: D8B20_11615, nrdE (D8B20_13125); ribonucleoside-diphosphate reductase beta chain: D8B20_11620, nrdF (D8B20_13130).
2. dADP <=> dATP. ATP + dADP <=> ADP + dATP (R01137, EC 2.7.4.6). Catalysed by nucleoside-diphosphate kinase: D8B20_12730.
3. New starting compound: GDP <=> dGDP. dGDP + Thioredoxin disulfide + H2O <=> GDP + Thioredoxin (R02019, EC 1.17.4.1). Catalysed by ribonucleoside-diphosphate reductase alpha chain: D8B20_11615, nrdE; ribonucleoside-diphosphate reductase beta chain: D8B20_11620, nrdF.
4. dGDP <=> dGTP. ATP + dGDP <=> ADP + dGTP (R01857, EC 2.7.4.6). Catalysed by nucleoside-diphosphate kinase: D8B20_12730.
5. New starting compound: CDP <=> dCDP. dCDP + Thioredoxin disulfide + H2O <=> Thioredoxin + CDP (R02024, EC 1.17.4.1). Catalysed by ribonucleoside-diphosphate reductase alpha chain: D8B20_11615, nrdE; ribonucleoside-diphosphate reductase beta chain: D8B20_11620, nrdF.
6. dCDP <=> dCTP. ATP + dCDP <=> ADP + dCTP (R02326, EC 2.7.4.6). Catalysed by nucleoside-diphosphate kinase: D8B20_12730.
7. New starting compound: UDP <=> dUDP. dUDP + Thioredoxin disulfide + H2O <=> Thioredoxin + UDP (R02018, EC 1.17.4.1). Catalysed by ribonucleoside-diphosphate reductase alpha chain: D8B20_11615, nrdE; ribonucleoside-diphosphate reductase beta chain: D8B20_11620, nrdF.
8. dUDP <=> dUTP. ATP + dUDP <=> ADP + dUTP (R02331, EC 2.7.4.6). Catalysed by nucleoside-diphosphate kinase: D8B20_12730.

[Gluconeogenesis, oxaloacetate => fructose-6P (module M00003, complete in this genome)]
1. Oxaloacetate <=> Phosphoenolpyruvate. ATP + Oxaloacetate <=> ADP + Phosphoenolpyruvate + CO2 (R00341, EC 4.1.1.49). Catalysed by phosphoenolpyruvate carboxykinase (ATP): pckA (D8B20_16100).
2. Phosphoenolpyruvate <=> 2-Phospho-D-glycerate. Reaction R00658 (D8B20_13615, D8B20_21145), as in step 9 of module M00001.
3. 2-Phospho-D-glycerate <=> 3-Phospho-D-glycerate. Reaction R01518 (D8B20_05480, D8B20_21140, gpmB), as in step 8 of module M00001.
4. 3-Phospho-D-glycerate <=> 3-Phospho-D-glyceroyl phosphate. Reaction R01512 (D8B20_14120), as in step 7 of module M00001.
5. 3-Phospho-D-glyceroyl phosphate <=> D-Glyceraldehyde 3-phosphate. Reaction R01061 (D8B20_09420, gap), as in step 6 of module M00001.
6. D-Glyceraldehyde 3-phosphate <=> Glycerone phosphate. Reaction R01015 (D8B20_16850), as in step 5 of module M00001.
7. Glycerone phosphate + D-Glyceraldehyde 3-phosphate <=> D-Fructose 1,6-bisphosphate. Reaction R01068 (D8B20_08215, D8B20_10710, D8B20_14115), as in step 4 of module M00001.
8. D-Fructose 1,6-bisphosphate <=> D-Fructose 6-phosphate. D-Fructose 1,6-bisphosphate + H2O <=> D-Fructose 6-phosphate + Orthophosphate (R00762, EC 3.1.3.11). Catalysed by fructose-1,6-bisphosphatase II: glpX (D8B20_16830); fructose-1,6-bisphosphatase I: D8B20_15185.

[Siroheme biosynthesis, glutamyl-tRNA => siroheme (module M00846, complete in this genome)]
1. L-Glutamyl-tRNA(Glu) <=> (S)-4-Amino-5-oxopentanoate. Reaction R04109 (D8B20_10035), as in step 2 of module M00121.
2. (S)-4-Amino-5-oxopentanoate <=> 5-Aminolevulinate. Reaction R02272 (hemL), as in step 3 of module M00121.
3. 5-Aminolevulinate <=> Porphobilinogen. Reaction R00036 (D8B20_16260, hemB), as in step 4 of module M00121.
4. Porphobilinogen <=> Hydroxymethylbilane. Reaction R00084 (D8B20_00675), as in step 5 of module M00121.
